43142 (SBRG/Pseudomonas_putida_GEMs): Butanoate metabolism
Organism: an organism or community that the file does not name
5 reactions and 5 genes.
The model file names no subsystems; reactions are grouped by the subsystem or pathway that their identifiers have in BiGG, VMH, KEGG or MetaCyc, so a group may be only a fragment of its pathway.

1. 3 hydroxybutyryl CoA dehydratase (3HBCD), EC 4.2.1.55
   Crotonoyl-CoA + H2O ⇌ (R)-3-Hydroxybutyryl-CoA  (cytosol)
   Genes: PP_4817

2. R 3 HydroxybutanoateNAD oxidoreductase (BDH), EC 1.1.1.30
   (R)-3-Hydroxybutanoate + Nicotinamide adenine dinucleotide ⇌ Acetoacetate + H+ + Nicotinamide adenine dinucleotide - reduced  (cytosol)
   Genes: PP_3073

3. R R butanediol dehydrogenase (BTDD_RR), EC 1.1.1.4
   R R 2 3 Butanediol + Nicotinamide adenine dinucleotide ⇌ R Acetoin + H+ + Nicotinamide adenine dinucleotide - reduced  (cytosol)
   Genes: PP_0552

4. HCO3 equilibration reaction (HCO3E), EC 4.2.1.1
   CO2 + H2O ⇌ H+ + Bicarbonate  (cytosol)
   Genes: PP_0100

5. SSAH
   2 H+ + Nicotinamide adenine dinucleotide - reduced + Succinic semialdehyde ⇌ 4-hydroxybutyrate + Nicotinamide adenine dinucleotide  (cytosol)
   Genes: 4hbD

Genes: PP_4817, PP_3073, PP_0552, PP_0100, 4hbD